ABC transporters - Butyrate-producing bacterium SM4/1
KEGG pathway bprm02010
Organism: Butyrate-producing bacterium SM4/1 (Prokaryotes > Bacteria > Clostridia > unclassified Eubacteriales)
Projected from a reference pathway through KEGG orthologs, so not all of it need apply to this organism.
Only part of this genome's gene assignments is listed here.
Class: Environmental Information Processing > Membrane transport

[Interactions and regulation (reference wiring, genes placed by orthology)]
Orthophosphate is linked to the complex of CL3_35270 [pstB] + CL3_35260 [pstA] + CL3_35240 [pstS] (relation type not given).
Teichoic acid is linked to CL3_08540 [tagG] (relation type not given).
Alkanesulfonate is linked to the complex of CL3_09560 [ssuB] + CL3_09540 [ssuA] (relation type not given).
Spermidine/Putrescine is linked to CL3_15510 [potD] (relation type not given).
Fe3+ is linked to the complex of CL3_08380 [afuC] + CL3_08390 [afuB] + CL3_33140 [afuA] (relation type not given).
Molybdate is linked to the complex of CL3_08830 [modC] + CL3_08840 [modB] (relation type not given).
L-Cystine is linked to the complex of CL3_17250 [tcyC] + CL3_17240 [tcyB] + CL3_17230 [tcyA] (relation type not given).
L-Arginine/L-Lysine/L-Histidine is linked to the complex of CL3_17910 [artP] + CL3_06250 [artQ]/CL3_17920 [artQ] + CL3_06240 [artR] (relation type not given).
L-Valine/L-Leucine/L-Isoleucine is linked to CL3_31910 [livG] (relation type not given).
Lactose/L-Arabinose is linked to CL3_11130 [lacG] (relation type not given).
D-Methionine is linked to the complex of CL3_26950 [metI] + CL3_26960 [metQ] (relation type not given).
Oligopeptide is linked to the complex of CL3_33060 [oppF] + CL3_33080 [oppC] + CL3_33090 [oppB] (relation type not given).
Glutathione is linked to the complex of CL3_23770 [gsiC] + CL3_23760 [gsiB] (relation type not given).
Adenosine/Inosine/Uridine is linked to CL3_10990 [bmpA] (relation type not given).
Methyl beta-D-galactoside is linked to CL3_24430 [mglA] (relation type not given).
AI-2/D-Ribose/D-Xylose is linked to the complex of CL3_21020 [rbsA] + CL3_21030 [rbsC] + CL3_21050 [rbsB] (relation type not given).
D-Galactofuranose is linked to the complex of CL3_19610 [ytfQ] + CL3_19560 [ytfT] (relation type not given).
Cobalt ion is linked to the complex of CL3_02960 [cbiQ] + CL3_18660 [cbiM] (relation type not given).
Nickel is linked to the complex of CL3_02960 [cbiQ] + CL3_18660 [cbiM] (relation type not given).
Biotin is linked to CL3_17210 [bioY] (relation type not given).
Biotin is linked to the complex of CL3_14210 [ecfT] + CL3_14240 [ecfA1] + CL3_17210 [bioY] (relation type not given).
sn-Glycerol 3-phosphate is linked to CL3_03420 [ugpE] (relation type not given).

[Genes]
CL3_31910: branched-chain amino acid transport system ATP-binding protein [K01995]
CL3_18660: cobalt/nickel transport system permease protein [K02007]
CL3_02960: cobalt/nickel transport system permease protein [K02008]
CL3_08380: iron(III) transport system ATP-binding protein [K02010; EC 7.2.2.7]
CL3_08390: iron(III) transport system permease protein [K02011]
CL3_33140: iron(III) transport system substrate-binding protein [K02012]
CL3_08830: molybdate transport system ATP-binding protein [K02017; EC 7.3.2.5]
CL3_08840: molybdate transport system permease protein [K02018]
CL3_35270: phosphate transport system ATP-binding protein [K02036; EC 7.3.2.1]
CL3_35260: phosphate transport system permease protein [K02038]
CL3_35240: phosphate transport system substrate-binding protein [K02040]
CL3_26950: D-methionine transport system permease protein [K02072]
CL3_26960: D-methionine transport system substrate-binding protein [K02073]
CL3_17230: L-cystine transport system substrate-binding protein [K02424]
CL3_17210: biotin transport system substrate-specific component [K03523]
CL3_03420: sn-glycerol 3-phosphate transport system permease protein [K05815]
CL3_10990: basic membrane protein A and related proteins [K07335]
CL3_08540: teichoic acid transport system permease protein [K09692]
CL3_05490: cell division transport system permease protein [K09811]
CL3_05500: cell division transport system ATP-binding protein [K09812]
CL3_17240: L-cystine transport system permease protein [K10009]
CL3_17250: L-cystine transport system ATP-binding protein [K10010; EC 7.4.2.1]
CL3_11130: lactose/L-arabinose transport system permease protein [K10190]
CL3_21050: ribose transport system substrate-binding protein [K10439]
CL3_21030: ribose transport system permease protein [K10440]
CL3_21020: ribose transport system ATP-binding protein [K10441; EC 7.5.2.7]
CL3_24430: methyl-galactoside transport system ATP-binding protein [K10542; EC 7.5.2.11]
CL3_33060: oligopeptide transport system ATP-binding protein [K10823]
CL3_15510: spermidine/putrescine transport system substrate-binding protein [K11069, K11070]
CL3_23760: glutathione transport system substrate-binding protein [K13889]
CL3_23770: glutathione transport system permease protein [K13890]
CL3_09540: sulfonate transport system substrate-binding protein [K15553]
CL3_09560: sulfonate transport system ATP-binding protein [K15555; EC 7.6.2.14]
CL3_33090: oligopeptide transport system permease protein [K15581]
CL3_33080: oligopeptide transport system permease protein [K15582]
CL3_14210: energy-coupling factor transport system permease protein [K16785]
CL3_14240: energy-coupling factor transport system ATP-binding protein [K16786; EC 7.-.-.-]
CL3_06250: amine acid ABC transporter, permease protein, 3-TM region, His/Glu/Gln/Arg/opine family [K17077]
CL3_17920: amino acid ABC transporter membrane protein, PAAT family (TC 3.A.1.3.-) [K17077]
CL3_08330: lincosamide and streptogramin A transport system ATP-binding/permease protein [K19350]
CL3_17910: arginine/lysine/histidine transporter system substrate-binding protein [K23059]
CL3_06240: arginine/lysine/histidine transport system ATP-binding protein [K23060; EC 7.4.2.1]
CL3_19610: galactofuranose transport system substrate-binding protein [K23508]
CL3_19560: Ribose/xylose/arabinose/galactoside ABC-type transport systems, permease components [K23509]
